One subsystem of Path2Models BMID000000141951, a genome-scale metabolic model of Lactobacillus plantarum (strain ATCC BAA-793 / NCIMB 8826 / WCFS1): 5 reactions and 8 genes.
The model assigns no subsystems; reactions are grouped by the KEGG pathway of their KEGG reaction, so a group may be only a fragment of its pathway. Arrows are two-way because the pipeline did not curate directions.

1. R07765, EC 1.3.1.93
   H(+) + NADH(2-) + (2E)-Octadecenoyl-[acp] <=> Octadecanoyl-[acyl-carrier protein] + NAD(+)  (intracellular)
   Genes: lp_1681 or lp_0912

2. R07764, EC 4.2.1.134
   H2O + (2E)-Octadecenoyl-[acp] <=> 3-Hydroxyoctadecanoyl-[acp]  (intracellular)
   Genes: lp_1670 or lp_1677

3. R07763, EC 1.1.1.100
   H(+) + 3-Oxostearoyl-[acp] + NADPH <=> 3-Hydroxyoctadecanoyl-[acp] + NADP(+)  (intracellular)
   Genes: lp_0159 or lp_1674 or lp_2764

4. R07759, EC 1.1.1.-, 1.1.1.211, 1.1.1.330
   H(+) + 3-oxooctadecanoyl-CoA(4-) + NADPH <=> 3-hydroxyoctadecanoyl-CoA(4-) + NADP(+)  (intracellular)
   Genes: lp_0159 or lp_1674 or lp_2764

5. R07762, EC 2.3.1.179, 2.3.1.199, 2.3.1.41
   CO(2) + 3-Oxostearoyl-[acp] + holo-[acyl-carrier protein] <=> carboxyacetyl-[acyl-carrier protein] + palmitoyl-[acyl-carrier protein]  (intracellular)
   Genes: lp_1675

Subsystem: Biosynthesis of unsaturated fatty acids